KBase model GCF_000025605.1: Nitrogen metabolism
Organism: Thermocrinis albus DSM 14484
7 reactions and 6 genes.
The model file names no subsystems; reactions are grouped by the subsystem or pathway that their identifiers have in BiGG, VMH, KEGG or MetaCyc, so a group may be only a fragment of its pathway.

1. ammonium-hydroxide:NADP+ oxidoreductase (rxn00568_c0), EC 1.6.6.-, 1.7.1.15, 1.7.1.4
   3 NADH + 5 H+ + Nitrite => 2 H2O + 3 NAD + NH3  (cytosol)
   Genes: THAL_RS06560 or THAL_RS06705

2. nitric oxide, NAD(P)H2:oxygen oxidoreductase (rxn03990_c0), EC 1.14.12.17
   NADH + 2 O2 + 2 NO <=> NAD + H+ + 2 Nitrate  (cytosol)
   Genes: THAL_RS06740

3. nitric oxide, NADPH2:oxygen oxidoreductase (rxn03991_c0), EC 1.14.12.17
   NADPH + 2 O2 + 2 NO <=> NADP + H+ + 2 Nitrate  (cytosol)
   Genes: THAL_RS06740

4. reduced ferredoxin:dinitrogen oxidoreductase (ATP-hydrolysing) (rxn06874_c0), EC 1.18.6.1
   16 H2O + 16 ATP + N2 + 8 Reducedferredoxin <=> 16 ADP + 16 Phosphate + 2 NH3 + 6 H+ + 8 Oxidizedferredoxin + H2  (cytosol)
   Genes: THAL_RS02110 or THAL_RS02105

5. Nitrite reductase (NAD(P)H) (rxn00569_c0), EC 1.7.1.4
   3 NADPH + 5 H+ + Nitrite => 2 H2O + 3 NADP + NH3  (cytosol)
   Genes: THAL_RS06560

6. Cyanate C-N-lyase (rxn02529_c0), EC 4.2.1.104
   H+ + H2CO3 + Cyanate <=> CO2 + Carbamate  (cytosol)
   Genes: THAL_RS06725

7. carbamate hydro-lyase (rxn05064_c0), EC 3.5.1.110, 4.2.1.104
   2 H+ + Carbamate <=> CO2 + NH3  (cytosol)
   Genes: THAL_RS06725